One subsystem of KBase model GCF_000525655.1, a genome-scale metabolic model of Corynebacterium falsenii DSM 44353: 9 reactions and 5 genes.
The model file names no subsystems; reactions are grouped by the subsystem or pathway that their identifiers have in BiGG, VMH, KEGG or MetaCyc, so a group may be only a fragment of its pathway.

- D-Ribulose5-phosphate → Formate + H+ + 3-4-dihydroxy-2-butanone4-phosphate in the cytosol. D-ribulose 5-phosphate formate-lyase (L-3,4-dihydroxybutan-2-one 4-phosphate-forming) (EC 4.1.99.12), encoded by BI88_RS05500.
- 4--1-D-Ribitylamino-5-aminouracil + 3-4-dihydroxy-2-butanone4-phosphate ⇌ 2 H2O + Phosphate + H+ + 6-7-Dimethyl-8--1-D-ribityllumazine in the cytosol. 5-amino-6-(D-ribitylamino)uracil butanedionetransferase (EC 2.5.1.78), encoded by BI88_RS05495.
- H+ + 2 6-7-Dimethyl-8--1-D-ribityllumazine → Riboflavin + 4--1-D-Ribitylamino-5-aminouracil in the cytosol. 6,7-Dimethyl-8-(1-D-ribityl)lumazine:6,7-dimethyl-8-(1-D-ribityl)lumazine 2,3-butanediyltransferase (EC 2.5.1.9), encoded by BI88_RS05505.
- ATP + Riboflavin ⇌ ADP + FMN + H+ in the cytosol. ATP:riboflavin 5'-phosphotransferase (EC 2.7.1.26), encoded by BI88_RS06190.
- ATP + FMN → PPi + FAD in the cytosol. ATP:FMN adenylyltransferase (EC 2.7.7.2), encoded by BI88_RS06190.
- 3 H2O + GTP → PPi + Formate + 3 H+ + 2,5-Diamino-6-(5'-phosphoribosylamino)-4-pyrimidineone in the cytosol. GTP 7,8-8,9-dihydrolase (diphosphate-forming) (EC 3.5.4.25), encoded by BI88_RS05500.
- H2O + H+ + 2,5-Diamino-6-(5'-phosphoribosylamino)-4-pyrimidineone → NH3 + 5-Amino-6--5-phosphoribosylaminouracil in the cytosol. 2,5-Diamino-6-hydroxy-4-(5-phosphoribosylamino)-pyrimidine 2-aminohydrolase (EC 3.5.4.26), encoded by BI88_RS05510.
- NADP + 5-Amino-6--5-phosphoribitylaminouracil ⇌ NADPH + H+ + 5-Amino-6--5-phosphoribosylaminouracil in the cytosol. 5-amino-6-(5-phosphoribitylamino)uracil:NADP+ 1'-oxidoreductase (EC 1.1.1.193), encoded by BI88_RS05510.
- H2O + 5-Amino-6--5-phosphoribitylaminouracil → Phosphate + 4--1-D-Ribitylamino-5-aminouracil in the cytosol. pyrimidine phosphatase (EC 3.1.3.-, 3.1.3.104), no gene assigned.

Subsystem: Riboflavin metabolism